ProkkaHalomonasModel (EnuhBlaise/Halomonas-elongata-Genome-Scale-Model): Purine and Pyrimidine Biosynthesis
Organism: an organism or community that the file does not name
24 reactions and 24 genes.
The model file names no subsystems; reactions are grouped by the subsystem or pathway that their identifiers have in BiGG, VMH, KEGG or MetaCyc, so a group may be only a fragment of its pathway.

- L-Aspartate + GTP + IMP → N6-(1,2-Dicarboxyethyl)-AMP + GDP + 2 H+ + Phosphate in the cytosol. Adenylosuccinate synthase (EC 6.3.4.4), encoded by JKPJFFLP_04347.
- N6-(1,2-Dicarboxyethyl)-AMP ⇌ AMP + Fumarate in the cytosol. Adenylsuccinate lyase (EC 4.3.2.2), encoded by JKPJFFLP_03406.
- (S)-2-[5-Amino-1-(5-phospho-D-ribosyl)imidazole-4-carboxamido]succinate ⇌ 5-Amino-1-(5-Phospho-D-ribosyl)imidazole-4-carboxamide + Fumarate in the cytosol. Adenylosuccinate lyase (EC 4.3.2.2), encoded by JKPJFFLP_03406.
- 10-Formyltetrahydrofolate + 5-Amino-1-(5-Phospho-D-ribosyl)imidazole-4-carboxamide ⇌ 5-Formamido-1-(5-phospho-D-ribosyl)imidazole-4-carboxamide + 5,6,7,8-Tetrahydrofolate in the cytosol. Phosphoribosylaminoimidazolecarboxamide formyltransferase (EC 2.1.2.3), encoded by JKPJFFLP_03398.
- H2O + IMP ⇌ 5-Formamido-1-(5-phospho-D-ribosyl)imidazole-4-carboxamide in the cytosol. IMP cyclohydrolase (EC 3.5.4.10), encoded by JKPJFFLP_03398.
- 10-Formyltetrahydrofolate + N1-(5-Phospho-D-ribosyl)glycinamide ⇌ N2-Formyl-N1-(5-phospho-D-ribosyl)glycinamide + H+ + 5,6,7,8-Tetrahydrofolate in the cytosol. Phosphoribosylglycinamide formyltransferase (EC 2.1.2.2), encoded by JKPJFFLP_03399.
- 5-amino-1-(5-phospho-D-ribosyl)imidazole-4-carboxylate ⇌ 5-phosphoribosyl-5-carboxyaminoimidazole in the cytosol. Phosphoribosylaminoimidazole carboxylase (mutase rxn) (EC 5.4.99.18), encoded by JKPJFFLP_02892.
- L-Aspartate + Carbamoyl phosphate → N-Carbamoyl-L-aspartate + H+ + Phosphate in the cytosol. Aspartate carbamoyltransferase (EC 2.1.3.2), encoded by JKPJFFLP_01383.
- (S)-Dihydroorotate + H2O ⇌ N-Carbamoyl-L-aspartate + H+ in the cytosol. Dihydroorotase (EC 3.5.2.3), encoded by JKPJFFLP_01382 or JKPJFFLP_01383 or JKPJFFLP_02771.
- ATP + L-Glutamine + H2O + UTP → ADP + CTP + L-Glutamate + 2 H+ + Phosphate in the cytosol. CTP synthase (glutamine) (EC 6.3.4.2), encoded by JKPJFFLP_02671.
- (S)-Dihydroorotate + Ubiquinone-8 → Orotate + Ubiquinol-8 in the cytosol. Dihydoorotic acid dehydrogenase (quinone8), encoded by JKPJFFLP_03148.
- Orotidine 5'-phosphate + Diphosphate ⇌ Orotate + 5-Phospho-alpha-D-ribose 1-diphosphate in the cytosol. Orotate phosphoribosyltransferase (EC 2.4.2.10), encoded by JKPJFFLP_01378.
- L-Glutamine + H2O + 5-Phospho-alpha-D-ribose 1-diphosphate → L-Glutamate + Diphosphate + 5-Phospho-beta-D-ribosylamine in the cytosol. Glutamine phosphoribosyldiphosphate amidotransferase (EC 2.4.2.14), encoded by JKPJFFLP_03401.
- ATP + Glycine + 5-Phospho-beta-D-ribosylamine ⇌ ADP + N1-(5-Phospho-D-ribosyl)glycinamide + H+ + Phosphate in the cytosol. Phosphoribosylglycinamide synthase (EC 6.3.4.13), encoded by JKPJFFLP_03397.
- ATP + Formate + N1-(5-Phospho-D-ribosyl)glycinamide → ADP + N2-Formyl-N1-(5-phospho-D-ribosyl)glycinamide + H+ + Phosphate in the cytosol. GAR transformylase-T (EC 2.1.2.-), encoded by JKPJFFLP_00304.
- (S)-Dihydroorotate + Menaquinone 8 → Menaquinol 8 + Orotate in the cytosol. Dihydroorotic acid (menaquinone-8), encoded by JKPJFFLP_03148.
- (S)-Dihydroorotate + O2 → Hydrogen peroxide + Orotate in the cytosol. Dihydoorotic acid dehydrogenase  irreversible (EC 1.3.99.11), encoded by JKPJFFLP_02846 or JKPJFFLP_03148.
- H2O + IMP + NAD+ → H+ + NADH + Xanthosine 5'-phosphate in the cytosol. IMP dehydrogenase (EC 1.1.1.205), encoded by JKPJFFLP_02112 or JKPJFFLP_04979 or JKPJFFLP_05302 or JKPJFFLP_05560.
- ATP + L-Glutamine + H2O + Xanthosine 5'-phosphate → AMP + L-Glutamate + GMP + 2 H+ + Diphosphate in the cytosol. GMP synthase (EC 6.3.5.2), encoded by JKPJFFLP_03408.
- DATP + GMP ⇌ DADP + GDP in the cytosol. Guanylate kinase  GMPdATP (EC 2.7.4.8), encoded by JKPJFFLP_01370.
- H+ + Orotidine 5'-phosphate → CO2 + UMP in the cytosol. Orotidine-5'-phosphate decarboxylase (EC 4.1.1.23), encoded by JKPJFFLP_01379.
- ATP + 2-(Formamido)-N1-(5-phospho-D-ribosyl)acetamidine → ADP + 5-amino-1-(5-phospho-D-ribosyl)imidazole + 2 H+ + Phosphate in the cytosol. Phosphoribosylaminoimidazole synthase (EC 6.3.3.1), encoded by JKPJFFLP_03400.
- 5-amino-1-(5-phospho-D-ribosyl)imidazole + ATP + Bicarbonate → 5-phosphoribosyl-5-carboxyaminoimidazole + ADP + H+ + Phosphate in the cytosol. Phosphoribosylaminoimidazole carboxylase (EC 6.3.4.18), encoded by JKPJFFLP_02892.
- 5-amino-1-(5-phospho-D-ribosyl)imidazole-4-carboxylate + L-Aspartate + ATP → (S)-2-[5-Amino-1-(5-phospho-D-ribosyl)imidazole-4-carboxamido]succinate + ADP + H+ + Phosphate in the cytosol. Phosphoribosylaminoimidazolesuccinocarboxamide synthase (EC 6.3.2.6), encoded by JKPJFFLP_03405.